Membrane bioenergetics in Microbacterium humi DSM 21799
Subsystem of EMBL GEMs Microbacterium humi DSM 21799, a genome-scale metabolic model of Microbacterium humi DSM 21799. It holds 3 reactions and 3 genes.
The model file names no subsystems; reactions are grouped by the subsystem or pathway that their identifiers have in BiGG, VMH, KEGG or MetaCyc, so a group may be only a fragment of its pathway.

1. FMN reductase  NADPH dependent
   FMN + H+ + NADPH => NADP+ + Flavin mononucleotide reduced  (cytosol)

2. Menaquinol oxidase  71 protons
   2 H+ [cytosol] + 0.5 O2 [cytosol] + Menaquinol 7 [cytosol] => H2O [cytosol] + 2 H+ [extracellular space] + Menaquinone 7 [cytosol]
   Genes: WP_091185615.1 and WP_091185621.1

3. NADH dehydrogenase  Menaquinone 7  no proton
   H+ + NADH + Menaquinone 7 => NAD+ + Menaquinol 7  (cytosol)
   Genes: WP_091187957.1